SRR9220769.asm1 (Gibbons-Lab/2021_microbiome_course_data): PEP-dependent transporter
Organism: an organism or community that the file does not name
5 reactions and 17 genes.
The model file names no subsystems; reactions are grouped by the subsystem or pathway that their identifiers have in BiGG, VMH, KEGG or MetaCyc, so a group may be only a fragment of its pathway.

- Cellobiose [extracellular space] + 2 H+ [cytosol] + Phosphoenolpyruvate [cytosol] => Cellobiose 6 phosphate C12H21O14P [cytosol] + Pyruvate [cytosol]. CELLBpts_2, encoded by k141_23_250 or (k141_0_46 and k141_23_250) or (k141_17_20 and k141_17_21) or (k141_21_41 and k141_3_106) or (k141_21_21 and k141_21_40 and k141_21_42).
- Diacetylchitobiose [extracellular space] + Phosphoenolpyruvate [cytosol] => Diacetylchitobiose-6-phosphate [cytosol] + Pyruvate [cytosol]. DACHpts, encoded by k141_0_47 and k141_23_250.
- Alpha D-glucose [extracellular space] + Phosphoenolpyruvate [cytosol] => Alpha-D-glucose 6 phosphate [cytosol] + Pyruvate [cytosol]. GLCADpts, encoded by k141_23_295 and k141_43_123.
- Phosphoenolpyruvate [cytosol] + D-Sorbitol [extracellular space] => Pyruvate [cytosol] + D-Sorbitol 6-phosphate [cytosol]. D-sorbitol transport via PEP:Pyr PTS, encoded by k141_39_10 or k141_39_11 or (k141_7_23 and k141_7_24).
- Phosphoenolpyruvate [cytosol] + Tagatose [extracellular space] => Pyruvate [cytosol] + D-Tagatose 6-phosphate [cytosol]. TGTpts, encoded by k141_39_34.

Genes: k141_23_250, k141_0_46, k141_17_20, k141_17_21, k141_21_41, k141_3_106, k141_21_21, k141_21_40, k141_21_42, k141_0_47, k141_23_295, k141_43_123, k141_39_10, k141_39_11, k141_7_23, k141_7_24, k141_39_34